# Nucleotide metabolism - Paramuribaculum intestinale
KEGG pathway pii01232
Organism: Paramuribaculum intestinale (Prokaryotes > Bacteria > Bacteroidota > Paramuribaculum)
Derived from the reference map by orthology, which does not show that the pathway is active here.
Only part of this genome's gene assignments is listed here.
Class: Pathway map

Guanine ribonucleotide biosynthesis, IMP => GDP,GTP (module M00050, complete in this genome)
(1) IMP => Xanthosine 5'-phosphate. IMP + NAD+ + H2O <=> Xanthosine 5'-phosphate + NADH + H+ (R01130, EC 1.1.1.205). Catalysed by IMP dehydrogenase: guaB (NF347_06270).
(2) Xanthosine 5'-phosphate => GMP. ATP + Xanthosine 5'-phosphate + Ammonia <=> AMP + Diphosphate + GMP (R01230, EC 6.3.5.2). Catalysed by GMP synthase (glutamine-hydrolysing): guaA (NF347_06255). Alternatively: ATP + Xanthosine 5'-phosphate + L-Glutamine + H2O <=> AMP + Diphosphate + GMP + L-Glutamate (R01231, EC 6.3.5.2). Catalysed by GMP synthase (glutamine-hydrolysing): guaA.
(3) GMP <=> GDP. ATP + GMP <=> ADP + GDP (R00332, EC 2.7.4.8). Catalysed by guanylate kinase: gmk (NF347_05740).
(4) GDP <=> GTP. ATP + GDP <=> ADP + GTP (R00330, EC 2.7.4.6). Catalysed by nucleoside-diphosphate kinase: ndk (NF347_06030).

Pyrimidine ribonucleotide biosynthesis, UMP => UDP/UTP,CDP/CTP (module M00052, complete in this genome)
(1) UMP <=> UDP. ATP + UMP <=> ADP + UDP (R00158, EC 2.7.4.22). Catalysed by uridylate kinase: pyrH (NF347_12915).
(2) UDP <=> UTP. ATP + UDP <=> ADP + UTP (R00156, EC 2.7.4.6). Catalysed by nucleoside-diphosphate kinase: ndk.
(3) UTP => CTP. ATP + UTP + Ammonia <=> ADP + Orthophosphate + CTP (R00571, EC 6.3.4.2). Catalysed by CTP synthase: NF347_12530. Alternatively: ATP + UTP + L-Glutamine + H2O <=> ADP + Orthophosphate + CTP + L-Glutamate (R00573, EC 6.3.4.2). Catalysed by CTP synthase: NF347_12530.
(4) CTP <=> CDP. ATP + CDP <=> ADP + CTP (R00570, EC 2.7.4.6). Catalysed by nucleoside-diphosphate kinase: ndk.

Adenine ribonucleotide biosynthesis, IMP => ADP,ATP (module M00049, complete in this genome)
(1) IMP => N6-(1,2-Dicarboxyethyl)-AMP. GTP + IMP + L-Aspartate <=> GDP + Orthophosphate + N6-(1,2-Dicarboxyethyl)-AMP (R01135, EC 6.3.4.4). Catalysed by adenylosuccinate synthase: NF347_04780.
(2) N6-(1,2-Dicarboxyethyl)-AMP => AMP. N6-(1,2-Dicarboxyethyl)-AMP <=> Fumarate + AMP (R01083, EC 4.3.2.2). Catalysed by adenylosuccinate lyase: purB (NF347_10200).
(3) AMP <=> ADP. ATP + AMP <=> 2 ADP (R00127, EC 2.7.4.3). Catalysed by adenylate kinase: NF347_07390.
(4) ADP <=> ATP. ATP + NDP <=> ADP + Nucleoside triphosphate (R00331, EC 2.7.4.6). Catalysed by nucleoside-diphosphate kinase: ndk.

Deoxyribonucleotide biosynthesis, ADP/GDP/CDP/UDP => dATP/dGTP/dCTP/dUTP (module M00053, partly present)
(1) ADP => dADP. dADP + Thioredoxin disulfide + H2O <=> Thioredoxin + ADP (R02017, EC 1.17.4.1). Catalysed by ribonucleoside-diphosphate reductase alpha chain: NF347_10795.
(2) dADP <=> dATP. ATP + dADP <=> ADP + dATP (R01137, EC 2.7.4.6). Catalysed by nucleoside-diphosphate kinase: ndk.
(3) New starting compound: GDP => dGDP. dGDP + Thioredoxin disulfide + H2O <=> GDP + Thioredoxin (R02019, EC 1.17.4.1). Catalysed by ribonucleoside-diphosphate reductase alpha chain: NF347_10795.
(4) dGDP <=> dGTP. ATP + dGDP <=> ADP + dGTP (R01857, EC 2.7.4.6). Catalysed by nucleoside-diphosphate kinase: ndk.
(5) New starting compound: CDP => dCDP. dCDP + Thioredoxin disulfide + H2O <=> Thioredoxin + CDP (R02024, EC 1.17.4.1). Catalysed by ribonucleoside-diphosphate reductase alpha chain: NF347_10795.
(6) dCDP <=> dCTP. ATP + dCDP <=> ADP + dCTP (R02326, EC 2.7.4.6). Catalysed by nucleoside-diphosphate kinase: ndk.
(7) New starting compound: UDP <=> dUDP. dUDP + Thioredoxin disulfide + H2O <=> Thioredoxin + UDP (R02018, EC 1.17.4.1). Catalysed by ribonucleoside-diphosphate reductase alpha chain: NF347_10795.
(8) dUDP <=> dUTP. ATP + dUDP <=> ADP + dUTP (R02331, EC 2.7.4.6). Catalysed by nucleoside-diphosphate kinase: ndk.

Pyrimidine deoxyribonucleotide biosynthesis, UDP => dTTP (module M00938, partly present)
(1) UDP <=> dUDP. Reaction R02018 (NF347_10795), as in step 7 of module M00053.
(2) dUDP <=> dUTP. Reaction R02331 (ndk), as in step 8 of module M00053.
(3) dUTP => dUMP. dUTP + H2O <=> dUMP + Diphosphate (R02100, EC 3.6.1.23). Catalysed by dUTP diphosphatase: dut (NF347_11160).
(4) dUMP => dTMP. dUMP + 5,10-Methylenetetrahydrofolate <=> Dihydrofolate + dTMP (R02101, EC 2.1.1.45). Catalysed by thymidylate synthase: NF347_01320.
(5) dTMP => dTDP. Reaction R02094.
(6) dTDP <=> dTTP. ATP + dTDP <=> ADP + dTTP (R02093, EC 2.7.4.6). Catalysed by nucleoside-diphosphate kinase: ndk.

Adenine ribonucleotide degradation, AMP => Urate (module M00958, partly present)
(1) AMP => IMP. Reaction R00181.
(2) IMP => Inosine. IMP + H2O <=> Inosine + Orthophosphate (R01126, EC 3.1.3.5). Catalysed by 5'/3'-nucleotidase: surE (NF347_10675); 5'-nucleotidase / UDP-sugar diphosphatase: NF347_06650.
(3) From the substrate of step 1: AMP => Adenosine. AMP + H2O <=> Adenosine + Orthophosphate (R00183, EC 3.1.3.5). Catalysed by 5'/3'-nucleotidase: surE; 5'-nucleotidase / UDP-sugar diphosphatase: NF347_06650.
(4) Adenosine => Inosine. Adenosine + H2O <=> Inosine + Ammonia (R01560, EC 3.5.4.4). Catalysed by purine-nucleoside/S-methyl-5'-thioadenosine phosphorylase / adenosine deaminase: pgeF (NF347_07560).
(5) Inosine <=> Hypoxanthine. Inosine + Orthophosphate <=> Hypoxanthine + alpha-D-Ribose 1-phosphate (R01863, EC 2.4.2.1). Catalysed by purine-nucleoside phosphorylase: NF347_05320; purine-nucleoside/S-methyl-5'-thioadenosine phosphorylase / adenosine deaminase: pgeF.
(6) Hypoxanthine => Xanthine. Reaction R01768 or R01769.
(7) Xanthine => Urate. Reaction R02103 or R02107.

Guanine ribonucleotide degradation, GMP => Urate (module M00959, partly present)
(1) GMP => Guanosine. GMP + H2O <=> Guanosine + Orthophosphate (R01227, EC 3.1.3.5). Catalysed by 5'/3'-nucleotidase: surE; 5'-nucleotidase / UDP-sugar diphosphatase: NF347_06650.
(2) Guanosine <=> Guanine. Guanosine + Orthophosphate <=> Guanine + alpha-D-Ribose 1-phosphate (R02147, EC 2.4.2.1). Catalysed by purine-nucleoside phosphorylase: NF347_05320; purine-nucleoside/S-methyl-5'-thioadenosine phosphorylase / adenosine deaminase: pgeF.
(3) Guanine => Xanthine. Guanine + H2O <=> Xanthine + Ammonia (R01676, EC 3.5.4.3). Catalysed by guanine deaminase: guaD (NF347_01095).
(4) Xanthine => Urate. Reaction R02103 or R02107.

Further reactions
- Adenine <=> AMP. AMP + Diphosphate <=> Adenine + 5-Phospho-alpha-D-ribose 1-diphosphate (R00190, EC 2.4.2.7). Catalysed by adenine phosphoribosyltransferase: NF347_12055.
- Hypoxanthine => IMP. IMP + Diphosphate <=> Hypoxanthine + 5-Phospho-alpha-D-ribose 1-diphosphate (R01132, EC 2.4.2.8). Catalysed by hypoxanthine phosphoribosyltransferase: hpt (NF347_07385).
- dGTP => Deoxyguanosine. dGTP + H2O <=> Deoxyguanosine + Triphosphate (R01856, EC 3.1.5.1). Catalysed by dGTPase: dgt (NF347_12870).
- dGMP => Deoxyguanosine. dGMP + H2O <=> Deoxyguanosine + Orthophosphate (R01968, EC 3.1.3.5). Catalysed by 5'/3'-nucleotidase: surE; 5'-nucleotidase / UDP-sugar diphosphatase: NF347_06650.
- Deoxyguanosine <=> Guanine. Deoxyguanosine + Orthophosphate <=> Guanine + 2-Deoxy-D-ribose 1-phosphate (R01969, EC 2.4.2.1). Catalysed by purine-nucleoside phosphorylase: NF347_05320.
- Guanine => GMP. GMP + Diphosphate <=> Guanine + 5-Phospho-alpha-D-ribose 1-diphosphate (R01229, EC 2.4.2.8). Catalysed by hypoxanthine phosphoribosyltransferase: hpt.
- dGMP <=> dGDP. ATP + dGMP <=> ADP + dGDP (R02090, EC 2.7.4.8). Catalysed by guanylate kinase: gmk.
- Uracil => UMP. UMP + Diphosphate <=> Uracil + 5-Phospho-alpha-D-ribose 1-diphosphate (R00966, EC 2.4.2.9). Catalysed by uracil phosphoribosyltransferase: upp (NF347_12125).
- UMP => Uridine. UMP + H2O <=> Uridine + Orthophosphate (R00963, EC 3.1.3.5). Catalysed by 5'/3'-nucleotidase: surE; 5'-nucleotidase / UDP-sugar diphosphatase: NF347_06650.
- Uridine => UMP. ATP + Uridine <=> ADP + UMP (R00964, EC 2.7.1.48). Catalysed by uridine kinase: udk (NF347_09005), NF347_10965.
- Uridine => UMP. GTP + Uridine <=> GDP + UMP (R00968, EC 2.7.1.48). Catalysed by uridine kinase: udk, NF347_10965.
- Uridine <=> Uracil. Uridine + Orthophosphate <=> Uracil + alpha-D-Ribose 1-phosphate (R01876, EC 2.4.2.3). Catalysed by uridine phosphorylase: NF347_06905.
- CMP => Cytidine. CMP + H2O <=> Cytidine + Orthophosphate (R00511, EC 3.1.3.5). Catalysed by 5'/3'-nucleotidase: surE; 5'-nucleotidase / UDP-sugar diphosphatase: NF347_06650.
- Cytidine => CMP. ATP + Cytidine <=> ADP + CMP (R00513, EC 2.7.1.48). Catalysed by uridine kinase: udk, NF347_10965.
- CMP <=> CDP. ATP + CMP <=> ADP + CDP (R00512, EC 2.7.4.25). Catalysed by CMP/dCMP kinase: cmk (NF347_09970).
- Cytidine => CMP. GTP + Cytidine <=> GDP + CMP (R00517, EC 2.7.1.48). Catalysed by uridine kinase: udk, NF347_10965.
- Cytidine => Uridine. Cytidine + H2O <=> Uridine + Ammonia (R01878, EC 3.5.4.5). Catalysed by cytidine deaminase: NF347_03750.
- dCMP => dUMP. dCMP + H2O <=> dUMP + Ammonia (R01663, EC 3.5.4.12). Catalysed by dCMP deaminase: NF347_00980.
- dUMP => Deoxyuridine. dUMP + H2O <=> Deoxyuridine + Orthophosphate (R02102, EC 3.1.3.5). Catalysed by 5'/3'-nucleotidase: surE; 5'-nucleotidase / UDP-sugar diphosphatase: NF347_06650.
- Deoxyuridine => dUMP. ATP + Deoxyuridine <=> ADP + dUMP (R02099, EC 2.7.1.21). Catalysed by thymidine kinase: NF347_06845.
- dCMP => Deoxycytidine. dCMP + H2O <=> Deoxycytidine + Orthophosphate (R01664, EC 3.1.3.5). Catalysed by 5'/3'-nucleotidase: surE; 5'-nucleotidase / UDP-sugar diphosphatase: NF347_06650.
- dCMP <=> dCDP. ATP + dCMP <=> ADP + dCDP (R01665, EC 2.7.4.25). Catalysed by CMP/dCMP kinase: cmk.
- Deoxycytidine => Deoxyuridine. Deoxycytidine + H2O <=> Deoxyuridine + Ammonia (R02485, EC 3.5.4.5). Catalysed by cytidine deaminase: NF347_03750.
- dTMP => Thymidine. dTMP + H2O <=> Thymidine + Orthophosphate (R01569, EC 3.1.3.5). Catalysed by 5'/3'-nucleotidase: surE; 5'-nucleotidase / UDP-sugar diphosphatase: NF347_06650.
- Thymidine => dTMP. ATP + Thymidine <=> ADP + dTMP (R01567, EC 2.7.1.21). Catalysed by thymidine kinase: NF347_06845.
- Adenosine <=> Adenine. Adenosine + Orthophosphate <=> Adenine + alpha-D-Ribose 1-phosphate (R01561, EC 2.4.2.1). Catalysed by purine-nucleoside phosphorylase: NF347_05320; purine-nucleoside/S-methyl-5'-thioadenosine phosphorylase / adenosine deaminase: pgeF.
- Xanthine => Xanthosine 5'-phosphate. Xanthosine 5'-phosphate + Diphosphate <=> Xanthine + 5-Phospho-alpha-D-ribose 1-diphosphate (R02142, EC 2.4.2.8). Catalysed by hypoxanthine phosphoribosyltransferase: hpt.
- Xanthosine 5'-phosphate => Xanthosine. Xanthosine 5'-phosphate + H2O <=> Xanthosine + Orthophosphate (R02719, EC 3.1.3.5). Catalysed by 5'/3'-nucleotidase: surE; 5'-nucleotidase / UDP-sugar diphosphatase: NF347_06650.
- Xanthosine <=> Xanthine. Xanthosine + Orthophosphate <=> Xanthine + alpha-D-Ribose 1-phosphate (R02297, EC 2.4.2.1). Catalysed by purine-nucleoside phosphorylase: NF347_05320.
- ATP => dATP. ATP + Formate <=> dATP + CO2 + H2O (R11634, EC 1.1.98.6). Catalysed by ribonucleoside-triphosphate reductase (formate): NF347_05285.
- GTP => dGTP. GTP + Formate <=> dGTP + CO2 + H2O (R11633, EC 1.1.98.6). Catalysed by ribonucleoside-triphosphate reductase (formate): NF347_05285.
- UTP => dUTP. UTP + Formate <=> dUTP + CO2 + H2O (R11635, EC 1.1.98.6). Catalysed by ribonucleoside-triphosphate reductase (formate): NF347_05285.
- CTP => dCTP. CTP + Formate <=> dCTP + CO2 + H2O (R11636, EC 1.1.98.6). Catalysed by ribonucleoside-triphosphate reductase (formate): NF347_05285.
- XTP => Xanthosine 5'-phosphate. XTP + H2O <=> Xanthosine 5'-phosphate + Diphosphate (R02720, EC 3.6.1.66). Catalysed by XTP/dITP diphosphohydrolase: rdgB (NF347_10980).
- dIDP <=> dITP. ATP + dIDP <=> ADP + dITP (R03530, EC 2.7.4.6). Catalysed by nucleoside-diphosphate kinase: ndk.
- dITP => 2'-Deoxyinosine 5'-phosphate. dITP + H2O <=> 2'-Deoxyinosine 5'-phosphate + Diphosphate (R03531, EC 3.6.1.66). Catalysed by XTP/dITP diphosphohydrolase: rdgB.
- 2'-Deoxyinosine 5'-phosphate => Deoxyinosine. 2'-Deoxyinosine 5'-phosphate + H2O <=> Deoxyinosine + Orthophosphate (R12958, EC 3.1.3.5). Catalysed by 5'/3'-nucleotidase: surE; 5'-nucleotidase / UDP-sugar diphosphatase: NF347_06650.
- Deoxyinosine <=> Hypoxanthine. Deoxyinosine + Orthophosphate <=> Hypoxanthine + 2-Deoxy-D-ribose 1-phosphate (R02748, EC 2.4.2.1). Catalysed by purine-nucleoside phosphorylase: NF347_05320.
- IDP <=> ITP. ATP + IDP <=> ADP + ITP (R00722, EC 2.7.4.6). Catalysed by nucleoside-diphosphate kinase: ndk.
- dAMP <=> dADP. ATP + dAMP <=> ADP + dADP (R01547, EC 2.7.4.3). Catalysed by adenylate kinase: NF347_07390.
- dAMP => Deoxyadenosine. dAMP + H2O <=> Deoxyadenosine + Orthophosphate (R02088, EC 3.1.3.5). Catalysed by 5'/3'-nucleotidase: surE; 5'-nucleotidase / UDP-sugar diphosphatase: NF347_06650.
- Deoxyadenosine <=> Adenine. Deoxyadenosine + Orthophosphate <=> Adenine + 2-Deoxy-D-ribose 1-phosphate (R02557, EC 2.4.2.1). Catalysed by purine-nucleoside phosphorylase: NF347_05320.

Modules complete in this genome
- Adenine ribonucleotide biosynthesis, IMP => ADP,ATP (M00049)
- Guanine ribonucleotide biosynthesis, IMP => GDP,GTP (M00050)
- Pyrimidine ribonucleotide biosynthesis, UMP => UDP/UTP,CDP/CTP (M00052)
